De Novo Triacylglycerol Biosynthesis TG(10:0/10:0/12:0) (SMP0101182, PW102222)

Organism: Mus musculus
Category: Metabolite Pathway / Metabolic
Propagated by homology from SMP0026726

Reactions and transport:
1. NADH + Dihydroxyacetone phosphate + Hydrogen Ion => NAD + Glycerol 3-phosphate; catalyst: Glycerol-3-phosphate dehydrogenase [NAD(+)], cytoplasmic (Gpd1)
2. Decanoyl-CoA + Glycerol 3-phosphate => Coenzyme A + LPA(10:0/0:0); catalyst: Glycerol-3-phosphate acyltransferase 1, mitochondrial (Gpam)
3. Transport: LPA(10:0/0:0) [Mitochondrial Outer Membrane] => LPA(10:0/0:0) [Endoplasmic Reticulum Membrane]
4. LPA(10:0/0:0) + Decanoyl-CoA => Coenzyme A + PA(10:0/10:0); catalyst: 1-acyl-sn-glycerol-3-phosphate acyltransferase beta (Agpat2)
5. Water + PA(10:0/10:0) => DG(10:0/10:0/0:0) + Phosphate; catalyst: Phosphatidate phosphatase LPIN1 (Lpin1)
6. DG(10:0/10:0/0:0) + Lauroyl-CoA => Coenzyme A + TG(10:0/10:0/12:0); catalyst: Diacylglycerol O-acyltransferase 1 (Dgat1)

Linked pathways:
Glycolysis via Dihydroxyacetone phosphate

Proteins:
Diacylglycerol O-acyltransferase 1 (Dgat1, Q9Z2A7); Glycerol-3-phosphate acyltransferase 1, mitochondrial (Gpam, Q61586); Phosphatidate phosphatase LPIN1 (Lpin1, Q91ZP3); 1-acyl-sn-glycerol-3-phosphate acyltransferase beta (Agpat2, Q8K3K7); Glycerol-3-phosphate dehydrogenase [NAD(+)], cytoplasmic (Gpd1, P13707)

Metabolites:
Coenzyme A; DG(10:0/10:0/0:0); Decanoyl-CoA; Dihydroxyacetone phosphate; Glycerol 3-phosphate; Hydrogen Ion; LPA(10:0/0:0); Lauroyl-CoA; NAD; NADH; PA(10:0/10:0); Phosphate; TG(10:0/10:0/12:0); Water

Description:
A triglyceride (TG, triacylglycerol, TAG, or triacylglyceride) is an ester derived from glycerol and three fatty acids. Triglycerides are the main constituents of body fat in humans and other animals, as well as vegetable fat. They are also present in the blood to enable the bidirectional transference of adipose fat and blood glucose from the liver, and are a major component of human skin oils (Wikipedia). De novo biosynthesis of triglycerides is also known as the phosphatidic acid pathway, and it is mainly associated with the liver and adipose tissue. All membrane-localized enzymes are coloured dark green in the image. First, dihydroxyacetone phosphate (or glycerone phosphate) from glycolysis is used by the cytosolic enzyme glycerol-3-phosphate dehydrogenase [NAD(+)] to synthesize sn-glycerol 3-phosphate. Second, the mitochondrial outer membrane enzyme glycerol-3-phosphate acyltransferase esterifies an acyl-group to the sn-1 position of sn-glycerol 3-phosphate to form 1-acyl-sn-glycerol 3-phosphate (lysophosphatidic acid or LPA). The next three steps are localized to the endoplasmic reticulum membrane. The enzyme 1-acyl-sn-glycerol-3-phosphate acyltransferase converts LPA into phosphatidic acid (1,2-diacyl-sn-glycerol 3-phosphate) by esterifying an acyl-group to the sn-2 position of the glycerol backbone. Next, magnesium-dependent phosphatidate phosphatase catalyzes the conversion of phosphatidic acid into diacylglycerol. Last, the enzyme diacylglycerol O-acyltransferase synthesizes triacylglycerol from diacylglycerol and a fatty acyl-CoA.

References:
PMID 8944226, PMID 3027100, PMID 3755721, PMID 3015943, PMID 11792863, PMID 11138012, PMID 16141072